AGORA 1.03 Hafnia alvei BIDMC 31: Unassigned
Organism: Hafnia alvei BIDMC 31
7 reactions and 17 genes.

1. Oxaloacetate Decarboxylase (OAADC), EC 1.1.1.38, 1.1.1.40, 4.1.1.3
   H+ + Oxaloacetate → CO2 + pyruvate  (cytosol)
   Genes: g.209992.CDS.3160 or (g.209992.CDS.3654 or g.209992.CDS.150) or (g.209992.CDS.4541 or g.209992.CDS.19 or g.209992.CDS.3521 or g.209992.CDS.3120)

2. Propanoate:CoA ligase (AMP-forming) irreversible (r0318i)
   ATP + H+ + propionate → Propinol adenylate + Diphosphate  (cytosol)
   Genes: g.209992.CDS.4896 or g.209992.CDS.4464

3. Propinol Adenylate:Coa Ligase (AMP-Forming) Ec:6.2.1.17 Ec:6.2.1.1 (r0220)
   Propinol adenylate + CoA ⇌ AMP + H+ + Propanoyl-CoA  (cytosol)
   Genes: g.209992.CDS.4896 or g.209992.CDS.4464

4. D-Glyceraldehyde:NAD+ Oxidoreductase Ec:1.2.1.3 (r0392)
   D-Glyceraldehyde + H2O + NAD+ ⇌ D-glycerate + 2 H+ + NADH  (cytosol)
   Genes: g.209992.CDS.3092 or g.209992.CDS.405

5. ATP:(R)-Glycerate 3-Phosphotransferase Ec:2.7.1.31 (r0339)
   ATP + D-glycerate → 3-Phospho-D-glycerate + ADP + H+  (cytosol)
   Genes: (g.209992.CDS.1293 or g.209992.CDS.3322 or g.209992.CDS.3088) or (g.209992.CDS.2347 or g.209992.CDS.2607)

6. Isocitrate:NADP+ Oxidoreductase (Decarboxylating) Ec:1.1.1.42 (r0422)
   Isocitrate + NADP+ ⇌ oxalatosuccinate(3-) + H+ + NADPH  (cytosol)
   Genes: g.209992.CDS.1476

7. Oxalosuccinate:NADP+ Oxidoreductase (Decarboxylating) Ec:1.1.1.42 (r0082)
   oxalatosuccinate(3-) + H+ → 2-Oxoglutarate + CO2  (cytosol)
   Genes: g.209992.CDS.1476

Genes: g.209992.CDS.3160, g.209992.CDS.3654, g.209992.CDS.150, g.209992.CDS.4541, g.209992.CDS.19, g.209992.CDS.3521, g.209992.CDS.3120, g.209992.CDS.1476, g.209992.CDS.4896, g.209992.CDS.4464, g.209992.CDS.1293, g.209992.CDS.3322, g.209992.CDS.3088, g.209992.CDS.2347, g.209992.CDS.2607, g.209992.CDS.3092, g.209992.CDS.405